. (ModelSEED/MicrobiomeNotebooks): Taurine and hypotaurine metabolism
Organism: [Clostridium] saccharolyticum WM1
3 reactions and 2 genes.
The model file names no subsystems; reactions are grouped by the subsystem or pathway that their identifiers have in BiGG, VMH, KEGG or MetaCyc, so a group may be only a fragment of its pathway.

1. ATP:acetate phosphotransferase, EC 2.7.2.1, 2.7.2.15
   ATP + Acetate ⇌ ADP + Acetylphosphate  (cytosol)
   Genes: CNGHJF_09675

2. acetyl-CoA:phosphate acetyltransferase, EC 2.3.1.8
   Phosphate + Acetyl-CoA ⇌ CoA + Acetylphosphate  (cytosol)
   Genes: CNGHJF_09515

3. acetyl-phosphate:sulfite S-acetyltransferase (acyl-phosphate hydrolysing, 2-oxoethyl-forming), EC 2.3.3.15
   Sulfite + Acetylphosphate → Phosphate + Sulfoacetaldehyde  (cytosol)